Porphyrin and chlorophyll metabolism in Roseburia sp. CAG:182
Subsystem of 1262942.0 (lanl/friendlyNets), a genome-scale metabolic model of Roseburia sp. CAG:182. It holds 31 reactions and 19 genes.
The model file names no subsystems; reactions are grouped by the subsystem or pathway that their identifiers have in BiGG, VMH, KEGG or MetaCyc, so a group may be only a fragment of its pathway.

1. ATP:cob(I)yrinic acid-a,c-diamide Cobeta-adenosyltransferase (rxn03535_c0), EC 2.5.1.17
   Cob(I)yrinate diamide + ATP + H+ => Triphosphate + Adenosyl cobyrinate diamide  (cytosol)
   Genes: CDF42158.1 or CDF43186.1

2. adenosylcobyric acid synthase (glutamine-hydrolysing) (rxn03540_c0), EC 6.3.5.10
   4 H2O + 4 ATP + 4 L-Glutamine + Adenosyl cobyrinate diamide => 4 ADP + 4 Phosphate + 4 L-Glutamate + 4 H+ + Adenosylcobyric acid  (cytosol)
   Genes: CDF42773.1

3. L-Glutamate:tRNA(Glu) ligase (AMP-forming) (rxn06937_c0), EC 6.1.1.17, 6.1.1.24
   tRNA-Glu + ATP + L-Glutamate => L-Glutamyl-tRNA-Glu + PPi + AMP + H+  (cytosol)
   Genes: CDF41916.1 or CDF41916.1

4. adenosylcobyric acid:(R)-1-aminopropan-2-yl phosphate ligase (rxn04384_c0), EC 6.3.1.10
   (R)-1-Aminopropan-2-yl phosphate + Adenosylcobyric acid + ATP => Adenosyl cobinamide phosphate + ADP + Phosphate + H+  (cytosol)
   Genes: CDF43422.1

5. Adenosyl cobinamide phosphate guanyltransferase (rxn03537_c0), EC 2.7.7.62
   GTP + Adenosyl cobinamide phosphate => Adenosylcobinamide-GDP + PPi + H+  (cytosol)
   Genes: CDF42771.1

6. Adenosylcobalamin 5'-phosphate synthase (rxn03538_c0), EC 2.7.8.26
   alpha-Ribazole + Adenosylcobinamide-GDP <=> Calomide + H+ + GMP  (cytosol)
   Genes: CDF42770.1

7. adenosylcobyric acid:(R)-1-aminopropan-2-ol ligase (ADP-forming) (rxn05054_c0), EC 6.3.1.10
   1-Aminopropan-2-ol + ATP + Adenosylcobyric acid => ADP + Phosphate + H+ + Adenosyl cobinamide  (cytosol)
   Genes: CDF43422.1

8. Adenosyl cobinamide kinase (rxn03536_c0), EC 2.7.1.156
   Adenosyl cobinamide + ATP => ADP + H+ + Adenosyl cobinamide phosphate  (cytosol)
   Genes: CDF42771.1

9. rxn04413 (rxn04413_c0), EC 2.7.1.156
   GTP + Adenosyl cobinamide => GDP + H+ + Adenosyl cobinamide phosphate  (cytosol)
   Genes: CDF42771.1

10. S-Adenosyl-L-methionine:uroporphyrin-III C-methyltransferase (rxn02774_c0), EC 1.3.1.76
   Precorrin 2 + NAD <=> Sirohydrochlorin + NADH + 2 H+  (cytosol)
   Genes: CDF42279.1

11. sirohydrochlorin cobalt-lyase (rxn04045_c0), EC 4.99.1.3
   Co2+ + Sirohydrochlorin <=> Cobalt-precorrin 2 + 2 H+  (cytosol)
   Genes: CDF42777.1 or CDF42778.1

12. S-adenosyl-L-methionine:cobalt-factor-II C20-methyltransferase (rxn14270_c0), EC 2.1.1.151
   S-Adenosyl-L-methionine + Cobalt-precorrin 2 <=> Cobalt-factor III + S-Adenosyl-homocysteine + H+  (cytosol)
   Genes: CDF41454.1

13. S-adenosyl-L-methionine:cobalt-precorrin-5B (C1)-methyltransferase (rxn07587_c0), EC 2.1.1.195
   S-Adenosyl-L-methionine + Cobalt-precorrin 5B <=> Cobalt-precorrin 6 + S-Adenosyl-homocysteine + H+  (cytosol)
   Genes: CDF43436.1

14. precorrin-3B C17-methyltransferase (rxn04047_c0), EC 2.1.1.131
   Cobalt-precorrin 3 + S-Adenosyl-L-methionine <=> Cobalt-precorrin 4 + S-Adenosyl-homocysteine  (cytosol)
   Genes: CDF43926.1

15. rxn07588 (rxn07588_c0), EC 2.1.1.-, 2.1.1.132
   Cobalt-precorrin 6B + S-Adenosyl-L-methionine <=> S-Adenosyl-homocysteine + H+ + Cobalt-precorrin 7  (cytosol)
   Genes: CDF43927.1

16. S-adenosyl-L-methionine:cobalt-precorrin-7 C5-methyltransferase (rxn39860_c0), EC 2.1.1.289
   S-Adenosyl-L-methionine + Cobalt-precorrin 7 <=> S-Adenosyl-homocysteine + H+ + Cobalt-precorrin 8  (cytosol)
   Genes: CDF43927.1

17. precorrin-8X methylmutase (rxn04052_c0), EC 5.4.1.2, 5.4.99.60
   Cobalt-precorrin 8 + 2 H+ <=> Cobyrinate  (cytosol)
   Genes: CDF43423.1 or CDF43424.1

18. cobyrinate:L-glutamine amido-ligase (ADP-forming) (rxn06979_c0), EC 6.3.5.11
   2 H2O + 2 ATP + 2 L-Glutamine + Cobyrinate => Cob(II)yrinate diamide + 2 ADP + 2 Phosphate + 2 L-Glutamate + 2 H+  (cytosol)
   Genes: CDF42446.1

19. S-adenosyl-L-methionine:precorrin-7 C15-methyltransferase (C-12-decarboxylating) (rxn07589_c0), EC 2.1.1.196
   Cobalt-precorrin 7 + S-Adenosyl-L-methionine => CO2 + S-Adenosyl-homocysteine + Cobalt-precorrin 8  (cytosol)
   Genes: CDF43927.1

20. precorrin-6A reductase (rxn04050_c0), EC 1.3.1.54
   NADPH + H+ + Cobalt-precorrin 6 <=> NADP + Cobalt-precorrin 6B  (cytosol)
   Genes: CDF43927.1

21. S-Adenosyl-L-methionine:uroporphyrin-III C-methyltransferase (rxn02056_c0), EC 4.99.1.4
   Siroheme + 2 H+ <=> Sirohydrochlorin + Fe2+  (cytosol)
   Genes: CDF42279.1

22. L-threonine-O-3-phosphate carboxy-lyase (rxn04385_c0), EC 4.1.1.81
   L-Threonine phosphate + H+ => CO2 + (R)-1-Aminopropan-2-yl phosphate  (cytosol)
   Genes: CDF43423.1

23. cobalt-precorrin 5A acylhydrolase (rxn07586_c0), EC 3.7.1.12
   Cobalt-precorrin 5 + H2O <=> Acetaldehyde + Cobalt-precorrin 5B  (cytosol)
   Genes: CDF43437.1

24. ATP:cobinamide Cobeta-adenosyltransferase (rxn05029_c0), EC 2.5.1.17
   Cobinamide + ATP + H+ => Triphosphate + Adenosyl cobinamide  (cytosol)
   Genes: CDF42158.1 or CDF43186.1

25. ATP:cob(I)alamin Co-beta-adenosyltransferase (rxn01084_c0), EC 2.5.1.17
   ATP + Cbl => Calomide + Triphosphate  (cytosol)
   Genes: CDF42158.1 or CDF43186.1

26. Nicotinate-nucleotide:dimethylbenzimidazole phospho-D-ribosyltransferase (rxn02897_c0), EC 2.4.2.21
   Dimethylbenzimidazole + Nicotinate ribonucleotide <=> alpha-Ribazole 5'-phosphate + H+ + Niacin  (cytosol)
   Genes: CDF42772.1

27. alpha-ribazole 5-phosphate phosphatase (rxn03150_c0), EC 3.1.3.73
   H2O + alpha-Ribazole 5'-phosphate => Phosphate + alpha-Ribazole  (cytosol)

28. 5-aminolevulinate hydro-lyase (adding 5-aminolevulinate and cyclizing; porphobilinogen-forming) (rxn00029_c0), EC 4.2.1.24
   2 5-Aminolevulinate => 2 H2O + H+ + Porphobilinogen  (cytosol)

29. porphobilinogen:(4-[2-carboxyethyl]-3-[carboxymethyl]pyrrol-2-yl)methyltransferase (hydrolysing) (rxn00060_c0), EC 2.5.1.61, 4.3.1.8
   4 Porphobilinogen + H2O => Hydroxymethylbilane + 4 NH3  (cytosol)

30. Hydroxymethylbilane hydro-lyase(cyclizing) (rxn02264_c0), EC 4.2.1.75
   Hydroxymethylbilane => H2O + UroporphyrinogenIII  (cytosol)

31. 7(1)-hydroxychlorophyll-a:NAD+ oxidoreductase (rxn15939_c0), EC 1.1.1.294
   NAD + 7(1)-Hydroxychlorophyll a => NADH + H+ + Chlorophyll b  (cytosol)

Genes: CDF43422.1, CDF42158.1, CDF43186.1, CDF41916.1, CDF42279.1, CDF43423.1, CDF42771.1, CDF42773.1, CDF43424.1, CDF43437.1, CDF42777.1, CDF42778.1, CDF43436.1, CDF42770.1, CDF42446.1, CDF42772.1, CDF43926.1, CDF43927.1, CDF41454.1